Luo2022 - iLJ1162-genome-scale metabolic network Shewanella oneidensis MR-1 (matthew169169/aivc): L-methionine degradation II
Organism: Shewanella oneidensis MR-1
3 reactions and 3 genes.
The model file names no subsystems; reactions are grouped by the subsystem or pathway that their identifiers have in BiGG, VMH, KEGG or MetaCyc, so a group may be only a fragment of its pathway.

1. L-methionine methanethiol-lyase, EC 4.4.1.11
   L-Methionine → MTTL + 2-Aminobut-2-enoate  (cytosol)
   Genes: G_SO_1812 [SO_1812]

2. L-methionine methanethiol-lyase, EC 4.4.1.11
   L-Methionine → MTTL + 2-Aminobut-2-enoate  (cytosol)
   Genes: G_SO_1095 [SO_1095]

3. L-methionine methanethiol-lyase, EC 4.4.1.11
   L-Methionine → MTTL + 2-Aminobut-2-enoate  (cytosol)
   Genes: G_SO_4056 [SO_4056]